EMBL GEMs Dehalobacterium formicoaceticum DMC: Membrane Lipid Metabolism
Organism: Dehalobacterium formicoaceticum DMC
46 reactions and 19 genes.
The model file names no subsystems; reactions are grouped by the subsystem or pathway that their identifiers have in BiGG, VMH, KEGG or MetaCyc, so a group may be only a fragment of its pathway.

- Butanoyl-CoA + FAD ⇌ Crotonoyl-CoA + FADH2 in the cytosol. Acyl-CoA dehydrogenase (butanoyl-CoA) (EC 1.3.99.3), encoded by WP_089610456.1 or WP_089612597.1.
- (S)-3-Hydroxybutanoyl-CoA ⇌ Crotonoyl-CoA + H2O in the cytosol. 3-hydroxyacyl-CoA dehydratase (3-hydroxybutanoyl-CoA) (EC 4.2.1.55), encoded by WP_089609657.1 or WP_089610533.1.
- FAD + Hexanoyl-CoA (n-C6:0CoA) ⇌ FADH2 + Trans-Hex-2-enoyl-CoA in the cytosol. Acyl-CoA dehydrogenase (hexanoyl-CoA) (EC 1.3.99.3), encoded by WP_089610456.1 or WP_089612597.1.
- (S)-3-Hydroxyhexanoyl-CoA ⇌ H2O + Trans-Hex-2-enoyl-CoA in the cytosol. 3-hydroxyacyl-CoA dehydratase (3-hydroxyhexanoyl-CoA) (EC 4.2.1.74), encoded by WP_089609657.1 or WP_089610533.1.
- FAD + Octanoyl-CoA (n-C8:0CoA) ⇌ FADH2 + Trans-Oct-2-enoyl-CoA in the cytosol. Acyl-CoA dehydrogenase (octanoyl-CoA) (EC 1.3.99.3), encoded by WP_089612597.1.
- (S)-3-Hydroxyoctanoyl-CoA ⇌ H2O + Trans-Oct-2-enoyl-CoA in the cytosol. 3-hydroxyacyl-CoA dehydratase (3-hydroxyoctanoyl-CoA) (EC 4.2.1.74), encoded by WP_089609657.1 or WP_089610533.1.
- Decanoyl-CoA (n-C10:0CoA) + FAD ⇌ Trans-Dec-2-enoyl-CoA + FADH2 in the cytosol. Acyl-CoA dehydrogenase (decanoyl-CoA) (EC 1.3.99.3), encoded by WP_089612597.1.
- (S)-3-Hydroxydecanoyl-CoA ⇌ Trans-Dec-2-enoyl-CoA + H2O in the cytosol. 3-hydroxyacyl-CoA dehydratase (3-hydroxydecanoyl-CoA) (EC 4.2.1.74), encoded by WP_089609657.1 or WP_089610533.1.
- Dodecanoyl-CoA (n-C12:0CoA) + FAD → Trans-Dodec-2-enoyl-CoA + FADH2 in the cytosol. Acyl-CoA dehydrogenase (dodecanoyl-CoA) (EC 1.3.99.3), encoded by WP_089612597.1.
- (S)-3-Hydroxydodecanoyl-CoA ⇌ Trans-Dodec-2-enoyl-CoA + H2O in the cytosol. 3-hydroxyacyl-CoA dehydratase (3-hydroxydodecanoyl-CoA) (EC 4.2.1.74), encoded by WP_089609657.1 or WP_089610533.1.
- FAD + Tetradecanoyl-CoA (n-C14:0CoA) ⇌ FADH2 + Trans-Tetradec-2-enoyl-CoA in the cytosol. Acyl-CoA dehydrogenase (tetradecanoyl-CoA) (EC 1.3.99.3), encoded by WP_089612597.1.
- Tetradecenoyl-CoA (n-C14:1CoA) ⇌ Trans-Tetradec-2-enoyl-CoA in the cytosol. 3-cis-2-trans-enoyl-CoA isomerase (EC 5.3.3.8), encoded by WP_089609657.1 or WP_089610533.1.
- (S)-3-Hydroxytetradecanoyl-CoA ⇌ H2O + Trans-Tetradec-2-enoyl-CoA in the cytosol. 3-hydroxyacyl-CoA dehydratase (3-hydroxytetradecanoyl-CoA) (EC 4.2.1.74), encoded by WP_089609657.1 or WP_089610533.1.
- FAD + Stearoyl-CoA (n-C18:0CoA) ⇌ FADH2 + Trans-Octadec-2-enoyl-CoA in the cytosol. Acyl-CoA dehydrogenase (octadecanoyl-CoA), encoded by WP_089612597.1.
- Octadecenoyl-CoA (n-C18:1CoA) ⇌ Trans-Octadec-2-enoyl-CoA in the cytosol. 3-cis-2-trans-enoyl-CoA isomerase (EC 5.3.3.8), encoded by WP_089609657.1 or WP_089610533.1.
- (S)-3-Hydroxyoctadecanoyl-CoA ⇌ H2O + Trans-Octadec-2-enoyl-CoA in the cytosol. 3-hydroxyacyl-CoA dehydratase (3-hydroxyoctadecanoyl-CoA) (EC 4.2.1.134), encoded by WP_089609657.1 or WP_089610533.1.
- Hexadecenoyl-CoA (n-C16:1CoA) ⇌ Trans-Hexadec-2-enoyl-CoA in the cytosol. 3-cis-2-trans-enoyl-CoA isomerase (EC 5.3.3.8), encoded by WP_089609657.1 or WP_089610533.1.
- FAD + Palmitoyl-CoA (n-C16:0CoA) ⇌ FADH2 + Trans-Hexadec-2-enoyl-CoA in the cytosol. Acyl-CoA dehydrogenase (hexadecanoyl-CoA) (EC 1.3.99.3), encoded by WP_089612597.1.
- (S)-3-Hydroxyhexadecanoyl-CoA ⇌ H2O + Trans-Hexadec-2-enoyl-CoA in the cytosol. 3-hydroxyacyl-CoA dehydratase (3-hydroxyhexadecanoyl-CoA) (EC 4.2.1.74), encoded by WP_089609657.1 or WP_089610533.1.
- Acetyl-CoA + Butanoyl-CoA ⇌ 3-Oxohexanoyl-CoA + CoA in the cytosol. Acetyl-CoA C-acyltransferase (butanoyl-CoA) (r) (EC 2.3.1.9), no gene assigned.
- 3-Oxohexanoyl-CoA + H+ + NADH ⇌ (S)-3-Hydroxyhexanoyl-CoA + NAD+ in the cytosol. 3-hydroxyacyl-CoA dehydrogenase (3-oxohexanoyl-CoA) (EC 1.1.1.35), encoded by WP_089609657.1 or WP_089609664.1.
- (S)-3-Hydroxyhexanoyl-CoA + NAD+ → 3-Oxohexanoyl-CoA + H+ + NADH in the cytosol. 3-hydroxyacyl-CoA dehydrogenase (3-oxohexanoyl-CoA) (EC 1.1.1.35), encoded by WP_089609657.1.
- Acetyl-CoA + Octanoyl-CoA (n-C8:0CoA) ⇌ 3-Oxodecanoyl-CoA + CoA in the cytosol. Acetyl-CoA C-acyltransferase (octanoyl-CoA) (r) (EC 2.3.1.9), no gene assigned.
- 3-Oxodecanoyl-CoA + H+ + NADH ⇌ (S)-3-Hydroxydecanoyl-CoA + NAD+ in the cytosol. 3-hydroxyacyl-CoA dehydrogenase (3-oxodecanoyl-CoA) (EC 1.1.1.35), encoded by WP_089609657.1 or WP_089609664.1.
- (S)-3-Hydroxydecanoyl-CoA + NAD+ → 3-Oxodecanoyl-CoA + H+ + NADH in the cytosol. 3-hydroxyacyl-CoA dehydrogenase (3-oxodecanoyl-CoA) (EC 1.1.1.35), encoded by WP_089609657.1.
- Acetyl-CoA + Tetradecanoyl-CoA (n-C14:0CoA) ⇌ 3-Oxohexadecanoyl-CoA + CoA in the cytosol. Acetyl-CoA C-acyltransferase (tetradecanoyl-CoA) (r) (EC 2.3.1.9), no gene assigned.
- 3-Oxohexadecanoyl-CoA + H+ + NADH ⇌ (S)-3-Hydroxyhexadecanoyl-CoA + NAD+ in the cytosol. 3-hydroxyacyl-CoA dehydrogenase (3-oxohexadecanoyl-CoA) (EC 1.1.1.35), encoded by WP_089609657.1 or WP_089609664.1.
- (S)-3-Hydroxyhexadecanoyl-CoA + NAD+ → 3-Oxohexadecanoyl-CoA + H+ + NADH in the cytosol. 3-hydroxyacyl-CoA dehydrogenase (3-oxohexadecanoyl-CoA) (EC 1.1.1.35), encoded by WP_089609657.1.
- 3-Oxooctadecanoyl-CoA + CoA ⇌ Acetyl-CoA + Palmitoyl-CoA (n-C16:0CoA) in the cytosol. Acetyl-CoA acyltransferase (hexadecanoyl-CoA), (r), no gene assigned.
- Acetyl-CoA + ATP + Bicarbonate → ADP + H+ + Malonyl-CoA + Phosphate in the cytosol. Acetyl-CoA carboxylase (EC 6.4.1.2), encoded by WP_089611833.1 and WP_089611837.1.
- Acyl carrier protein + Malonyl-CoA ⇌ CoA + Malonyl-[acyl-carrier protein] in the cytosol. Malonyl-CoA-ACP transacylase (EC 2.3.1.86), encoded by WP_089609653.1 or WP_089609689.1 or (WP_089609689.1 and WP_089609691.1).
- Acetyl-ACP + H+ + Malonyl-[acyl-carrier protein] → Acyl carrier protein + Acetoacetyl-ACP + CO2 in the cytosol. Beta-ketoacyl-ACP synthase (EC 2.3.1.86), encoded by WP_089609663.1 or WP_089609665.1 or WP_089609687.1 or WP_089609693.1 or WP_089611966.1 or (WP_089609687.1 and WP_089609693.1).
- Acyl carrier protein + Acetyl-CoA ⇌ Acetyl-ACP + CoA in the cytosol. Acetyl-CoA ACP transacylase (EC 2.3.1.86), encoded by WP_089609663.1 or WP_089609665.1 or WP_089609687.1 or WP_089611966.1 or (WP_089609663.1 and WP_089609691.1) or (WP_089609691.1 and WP_089611966.1).
- Acetyl-CoA + H+ + Malonyl-[acyl-carrier protein] → Acetoacetyl-ACP + CO2 + CoA in the cytosol. Beta-ketoacyl-ACP synthase (2) (EC 2.3.1.180), encoded by WP_089609663.1 or WP_089609665.1 or WP_089609687.1 or WP_089611965.1 or WP_089611966.1 or (WP_089609687.1 and WP_089609693.1).
- Dodecanoyl-ACP (n-C12:0ACP) + 2 H+ + Malonyl-[acyl-carrier protein] + NADPH → (R)-3-Hydroxytetradecanoyl-[acyl-carrier protein] + Acyl carrier protein + CO2 + NADP+ in the cytosol. 3-hydroxy-myristoyl-ACP synthesis, encoded by (WP_089609665.1 and WP_089611018.1) or (WP_089609687.1 and WP_089609690.1 and WP_089609693.1) or (WP_089609687.1 and WP_089609693.1 and WP_089610725.1).
- H+ + Malonyl-[acyl-carrier protein] → Acetyl-ACP + CO2 in the cytosol. Malonyl-ACP decarboxylase (EC 4.1.1.87), encoded by WP_089609665.1 or WP_089609687.1 or WP_089609693.1 or WP_089611966.1.
- Acetoacetyl-CoA + H+ + NADH ⇌ (S)-3-Hydroxybutanoyl-CoA + NAD+ in the cytosol. 3-hydroxyacyl-CoA dehydrogenase (acetoacetyl-CoA) (EC 1.1.1.35), encoded by WP_089609657.1 or WP_089609664.1.
- (S)-3-Hydroxybutanoyl-CoA + NAD+ → Acetoacetyl-CoA + H+ + NADH in the cytosol. 3-hydroxyacyl-CoA dehydrogenase (acetoacetyl-CoA) (EC 1.1.1.35), encoded by WP_089609657.1.
- 3-Oxooctanoyl-CoA + H+ + NADH ⇌ (S)-3-Hydroxyoctanoyl-CoA + NAD+ in the cytosol. 3-hydroxyacyl-CoA dehydrogenase (3-oxooctanoyl-CoA) (EC 1.1.1.35), encoded by WP_089609657.1 or WP_089609664.1.
- (S)-3-Hydroxyoctanoyl-CoA + NAD+ → 3-Oxooctanoyl-CoA + H+ + NADH in the cytosol. 3-hydroxyacyl-CoA dehydrogenase (3-oxooctanoyl-CoA) (EC 1.1.1.35), encoded by WP_089609657.1.
- 3-Oxododecanoyl-CoA + H+ + NADH ⇌ (S)-3-Hydroxydodecanoyl-CoA + NAD+ in the cytosol. 3-hydroxyacyl-CoA dehydrogenase (3-oxododecanoyl-CoA) (EC 1.1.1.35), encoded by WP_089609657.1 or WP_089609664.1.
- (S)-3-Hydroxydodecanoyl-CoA + NAD+ → 3-Oxododecanoyl-CoA + H+ + NADH in the cytosol. 3-hydroxyacyl-CoA dehydrogenase (3-oxododecanoyl-CoA) (EC 1.1.1.35), encoded by WP_089609657.1.
- 3-Oxotetradecanoyl-CoA + H+ + NADH ⇌ (S)-3-Hydroxytetradecanoyl-CoA + NAD+ in the cytosol. 3-hydroxyacyl-CoA dehydrogenase (3-oxotetradecanoyl-CoA) (EC 1.1.1.35), encoded by WP_089609657.1 or WP_089609664.1.
- (S)-3-Hydroxytetradecanoyl-CoA + NAD+ → 3-Oxotetradecanoyl-CoA + H+ + NADH in the cytosol. 3-hydroxyacyl-CoA dehydrogenase (3-oxotetradecanoyl-CoA) (EC 1.1.1.35), encoded by WP_089609657.1.
- 3-Oxooctadecanoyl-CoA + H+ + NADH ⇌ (S)-3-Hydroxyoctadecanoyl-CoA + NAD+ in the cytosol. 3-hydroxyacyl-CoA dehydrogenase (3-oxooctadecanoyl-CoA), peroxisomal (EC 1.1.1.35), encoded by WP_089609657.1 or WP_089609664.1.
- (S)-3-Hydroxyoctadecanoyl-CoA + NAD+ → 3-Oxooctadecanoyl-CoA + H+ + NADH in the cytosol. 3-hydroxyacyl-CoA dehydrogenase (3-oxooctadecanoyl-CoA) (EC 1.1.1.35), encoded by WP_089609657.1.